One subsystem of AGORA2 Streptococcus oralis SK1074, a genome-scale metabolic model of Streptococcus oralis SK1074, version 2.01: 6 reactions and 8 genes.

1. 4-Hydroxy-L-threonine synthase, EC 4.2.3.1
   H2O + O-Phospho-4-hydroxy-L-threonine → 4-Hydroxy-L-threonine + phosphate  (cytosol)
   Genes: HMPREF1047_RS10590 or WP_000177181.1
   MetaNetX MNXR239

2. Erythrose 4-phosphate dehydrogenase, EC 1.2.1.72
   D-Erythrose 4-phosphate + H2O + NAD+ ⇌ 4-Phospho-D-erythronate + 2 H+ + NADH  (cytosol)
   Genes: 1095738.3.1610.peg
   MetaNetX MNXR1822

3. Pyridoxine biosynthesis glutamine amidotransferase, EC 2.4.2.-
   Glyceraldehyde 3-phosphate + L-glutamine + D-ribulose 5-phosphate(2-) → L-glutamate + 3 H2O + H+ + phosphate + Pyridoxal 5-phosphate  (cytosol)
   Genes: HMPREF1047_RS05855 or HMPREF1047_RS05850
   MetaNetX MNXR79873

4. Pyridoxamine Kinase, EC 2.7.1.35
   ATP + Pyridoxamine → ADP + H+ + Pyridoxamine 5-phosphate  (cytosol)
   Genes: WP_000692403.1 or HMPREF1047_RS08015
   Rhea 25107; KEGG R02493; MetaNetX MNXR103357

5. Pyridoxal Kinase, EC 2.7.1.35
   ATP + Pyridoxal → ADP + H+ + Pyridoxal 5-phosphate  (cytosol)
   Genes: 1095738.3.601_12.peg
   Rhea 10227; KEGG R00174; MetaNetX MNXR103361

6. Pyridoxine Kinase, EC 2.7.1.35
   ATP + Pyridoxine → ADP + H+ + Pyridoxine 5-phosphate  (cytosol)
   Genes: HMPREF1047_RS08015 or WP_000692403.1
   Rhea 25111; KEGG R01909; MetaNetX MNXR103362

Subsystem: Vitamin B6 metabolism